Path2Models BMID000000141990: Brassinosteroid biosynthesis
Organism: Rhodococcus erythropolis (strain PR4 / NBRC 100887)
1 reaction and 2 genes.
The model assigns no subsystems; reactions are grouped by the KEGG pathway of their KEGG reaction, so a group may be only a fragment of its pathway. Arrows are two-way because the pipeline did not curate directions.

- campest-4-en-3beta-ol <=> campesterol in the intracellular. Delta5-3-ketosteroid isomerase (EC 5.3.3.1), encoded by MetaCyc_GHDE_1393_MONOMER or MetaCyc_GHDE_6064_MONOMER.